Streptomycin biosynthesis - Streptococcus suis SC070731 (serotype 2)
KEGG pathway ssus00521
Organism: Streptococcus suis SC070731 (serotype 2) (Prokaryotes > Bacteria > Bacilli > Streptococcus)
Genes are placed on KEGG's reference pathway by orthology. The organism may not use every step.
Class: Metabolism > Biosynthesis of other secondary metabolites

dTDP-L-Rha biosynthesis, Glc-1P => dTDP-L-Rha (module M00793, complete in this genome)
1. D-Glucose 1-phosphate => dTDP-glucose. dTTP + D-Glucose 1-phosphate <=> Diphosphate + dTDP-glucose (R02328, EC 2.7.7.24). Catalysed by glucose-1-phosphate thymidylyltransferase: NJAUSS_1199.
2. dTDP-glucose => dTDP-4-oxo-6-deoxy-D-glucose. dTDP-glucose <=> dTDP-4-oxo-6-deoxy-D-glucose + H2O (R06513, EC 4.2.1.46). Catalysed by dTDP-glucose 4,6-dehydratase: NJAUSS_1196.
3. dTDP-4-oxo-6-deoxy-D-glucose <=> dTDP-4-dehydro-beta-L-rhamnose (R06514, EC 5.1.3.13). Catalysed by dTDP-4-dehydrorhamnose 3,5-epimerase: NJAUSS_1198.
4. dTDP-4-dehydro-beta-L-rhamnose => dTDP-L-rhamnose. dTDP-L-rhamnose + NADP+ <=> dTDP-4-dehydro-beta-L-rhamnose + NADPH + H+ (R02777, EC 1.1.1.133). Catalysed by dTDP-4-dehydrorhamnose reductase: NJAUSS_1195.

Further reactions
* D-Glucose 1-phosphate <=> D-Glucose 6-phosphate (R08639, EC 5.4.2.2). Catalysed by phosphoglucomutase: NJAUSS_0742.
* 1D-myo-Inositol 3-phosphate => myo-Inositol. 1D-myo-Inositol 3-phosphate + H2O <=> myo-Inositol + Orthophosphate (R01187, EC 3.1.3.25). Catalysed by myo-inositol-1(or 4)-monophosphatase: NJAUSS_1028.
* D-Glucose => D-Glucose 6-phosphate. ATP + D-Glucose <=> ADP + D-Glucose 6-phosphate (R00299, EC 2.7.1.2). Catalysed by glucokinase: NJAUSS_0871.

Modules complete in this genome
* dTDP-L-Rha biosynthesis, Glc-1P => dTDP-L-Rha (M00793)
